Methylglyoxal Metabolism in Plasmodium knowlesi strain H
Subsystem of Plasmodium knowlesi strain H_GCF_000006355.2.faa (wupeng1998/PEAR), a genome-scale metabolic model of Plasmodium knowlesi strain H. It holds 5 reactions and 6 genes.
The model file names no subsystems; reactions are grouped by the subsystem or pathway that their identifiers have in BiGG, VMH, KEGG or MetaCyc, so a group may be only a fragment of its pathway.

1. Aminoacetone:oxygen oxidoreductase(deaminating)(flavin-containing) (AACTOOR), EC 1.4.3.21, 1.4.3.4, 1.4.3.6
   Aminoacetone + H2O + O2 -> Hydrogen peroxide + Methylglyoxal + Ammonium  (cytosol)
   Genes: XP_002260622.1

2. D-Lactaldehyde:NAD+ 1-oxidoreductase (LALDO2x), EC 1.1.1.78, 1.1.1.79
   H+ + Methylglyoxal + NADH -> D-Lactaldehyde + NAD+  (cytosol)
   Genes: XP_002260906.1 or XP_002261243.1

3. Lactoylglutathione lyase (LGTHL), EC 4.4.1.5
   Reduced glutathione + Methylglyoxal -> (R)-S-Lactoylglutathione  (cytosol)
   Genes: XP_002259136.1

4. Hydroxyacylglutathione hydrolase (GLYOX), EC 3.1.2.6
   H2O + (R)-S-Lactoylglutathione -> Reduced glutathione + H+ + D-Lactate  (cytosol)
   Genes: XP_002260560.1 or XP_038969418.1

5. Methylglyoxal synthase (MGSA), EC 4.2.3.3
   Dihydroxyacetone phosphate -> Methylglyoxal + Phosphate  (cytosol)
   Genes: none (spontaneous)